One subsystem of AAA028A23_SEED_model (celawson87/reverseEcology), a genome-scale metabolic model of an organism or community that the file does not name: 5 reactions and 4 genes.
The model file names no subsystems; reactions are grouped by the subsystem or pathway that their identifiers have in BiGG, VMH, KEGG or MetaCyc, so a group may be only a fragment of its pathway.

reaction | equation | compartment | EC | gene rule | PMID
quinolinate synthase | Iminoaspartate + Glycerone-phosphate => Quinolinate + H+ + 2 H2O + Phosphate | cytosol_0 | 2.5.1.72 | kb|g.261713.CDS.304 | -
Nicotinate-nucleotide:pyrophosphate phosphoribosyltransferase | Quinolinate + 2 H+ + PRPP => CO2 + Nicotinate ribonucleotide + PPi | cytosol_0 | 2.4.2.19 | kb|g.261713.CDS.760 | -
Nicotinate D-ribonucleoside:orthophosphate ribosyltransferase | Nicotinate D-ribonucleoside + Phosphate <=> Ribose 1-phosphate + Niacin | cytosol_0 | 2.4.2.1 | kb|g.261713.CDS.164 | -
N-Ribosylnicotinamide:orthophosphate ribosyltransferase | Phosphate + N-Ribosylnicotinamide <=> Ribose 1-phosphate + Nicotinamide | cytosol_0 | 2.4.2.1 | kb|g.261713.CDS.164 | -
ATP:NAD+ 2'-phosphotransferase | ATP + NAD <=> NADP + ADP | cytosol_0 | 2.7.1.23 | kb|g.261713.CDS.87 | -

Subsystem: Nicotinate and nicotinamide metabolism